drosopterin and aurodrosopterin biosynthesis in Hyphomicrobium nitrativorans
Subsystem of Hyphomicrobium-nitrativorans (paromita98/RECONSTRUCTION-OF-GENOME-SCALE-METABOLIC-MODEL), a genome-scale metabolic model of Hyphomicrobium nitrativorans. It holds 6 reactions and 2 genes.

1. GTP 7,8-8,9-dihydrolase, EC 3.5.4.16
   H2O + GTP -> 2 H+ + Formate + 7,8-Dihydroneopterin 3'-triphosphate  (cytosol)
   Genes: NC_022997_1_1209602_1210153 or NC_022997_1_1281232_1280696
   KEGG R00424; MetaNetX MNXR100453

2. formamidopyrimidine nucleoside triphosphate amidohydrolase, EC 3.5.4.16
   H2O + Formamidopyrimidine nucleoside triphosphate <-> H+ + Formate + 2,5-Diaminopyrimidine nucleoside triphosphate  (cytosol)
   Genes: NC_022997_1_1209602_1210153 or NC_022997_1_1281232_1280696
   MetaNetX MNXR105382

3. 2,5-Diaminopyrimidine nucleoside triphosphate mutase, EC 3.5.4.16
   2,5-Diaminopyrimidine nucleoside triphosphate <-> 2,5-Diamino-6-(5'-triphosphoryl-3',4'-trihydroxy-2'-oxopentyl)- amino-4-oxopyrimidine  (cytosol)
   Genes: NC_022997_1_1209602_1210153 or NC_022997_1_1281232_1280696
   KEGG R05048; MetaNetX MNXR105383

4. 2-Amino-4-hydroxy-6-(erythro-1,2,3-trihydroxypropyl) dihydropteridine triphosphate hydrolase, EC 3.5.4.16
   2,5-Diamino-6-(5'-triphosphoryl-3',4'-trihydroxy-2'-oxopentyl)- amino-4-oxopyrimidine -> H2O + 7,8-Dihydroneopterin 3'-triphosphate  (cytosol)
   Genes: NC_022997_1_1209602_1210153 or NC_022997_1_1281232_1280696
   KEGG R04639; MetaNetX MNXR105370

5. 2-amino-4-hydroxy-6-(erythro-1,2,3-trihydroxypropyl) dihydropteridine triphosphate lyase, EC 4.2.3.12, 4.6.1.10
   7,8-Dihydroneopterin 3'-triphosphate <-> Triphosphate + 6-Pyruvoyltetrahydropterin  (cytosol)
   MetaNetX MNXR103331

6. GTP 8,9-hydrolase, EC 3.5.4.16
   H2O + GTP -> H+ + Formamidopyrimidine nucleoside triphosphate  (cytosol)
   Genes: NC_022997_1_1209602_1210153 or NC_022997_1_1281232_1280696
   MetaNetX MNXR105308

Genes: NC_022997_1_1209602_1210153, NC_022997_1_1281232_1280696